Cysteine and Methionine Metabolism in an organism or community that the file does not name
Subsystem of iAP1008 (ZenglerLab/AspergillusGEM), a genome-scale metabolic model of an organism or community that the file does not name. It holds 49 reactions and 48 genes.

1. Cystathione b lyase  peroxisomal, EC 4.4.1.8
   L-Cystathionine + H2O => L-Homocysteine + Ammonium + Pyruvate  (_x)
   Genes: APT_3101 or APT_1149

2. Sulfate adenylyltransferase, EC 2.7.7.4
   ATP + H+ + Sulfate => Adenosine 5'-phosphosulfate + Diphosphate  (_c)
   Genes: APT_4456

3. Adenylyl-sulfate kinase, EC 2.7.1.25
   Adenosine 5'-phosphosulfate + ATP => ADP + H+ + 3'-Phosphoadenylyl sulfate  (_c)
   Genes: APT_3572 or APT_1038

4. Phosphoadenylyl-sulfate reductase (thioredoxin), EC 1.8.4.8
   3'-Phosphoadenylyl sulfate + Reduced thioredoxin => 2 H+ + Adenosine 3',5'-bisphosphate + Sulfite + Oxidized thioredoxin  (_c)
   Genes: APT_164

5. 3',5'-bisphosphate nucleotidase, EC 3.1.3.7, 3.1.3.97
   H2O + Adenosine 3',5'-bisphosphate => AMP + Phosphate  (_c)
   Genes: APT_4691 or APT_8486

6. Sulfite reductase  NADPH2, EC 1.8.1.2
   3 H2O + Hydrogen sulfide + 3 NADP+ <=> 5 H+ + 3 NADPH + Sulfite  (_c)
   Genes: APT_1822 and APT_9803

7. Serine O-acetyltransferase, EC 2.3.1.30
   Acetyl-CoA + L-Serine => O-Acetyl-L-serine + CoA  (_c)
   Genes: APT_10880 or APT_3497 or APT_6482 or APT_235 or APT_10695 or APT_6446

8. Cysteine synthase, EC 2.5.1.47, 2.5.1.65
   O-Acetyl-L-serine + Hydrogen sulfide => Acetate + L-Cysteine + H+  (_c)
   Genes: APT_8683 or APT_10331 or APT_8683 or APT_1496 or APT_4030

9. Metb1, EC 2.5.1.48
   L-Cysteine + O Acetyl L homoserine => Acetate + L-Cystathionine + H+  (_c)
   Genes: APT_941

10. Cystathionine g lyase, EC 4.4.1.1
   L-Cystathionine + H2O => 2-Oxobutanoate + L-Cysteine + Ammonium  (_c)
   Genes: APT_10105

11. O succinylhomoserine lyase  elimination   reversible, EC 2.5.1.48, 4.2.99.9, 4.3.1
   H2O + O-Succinyl-L-homoserine <=> 2-Oxobutanoate + H+ + Ammonium + Succinate  (_c)
   Genes: APT_10914 or APT_2632

12. O-succinylhomoserine lyase (L-cysteine), EC 2.5.1.48
   L-Cysteine + O-Succinyl-L-homoserine => L-Cystathionine + H+ + Succinate  (_c)

13. Cystathionine b-lyase, EC 4.4.1.8
   L-Cystathionine + H2O => L-Homocysteine + Ammonium + Pyruvate  (_c)
   Genes: APT_3101 or APT_1149

14. Methionine synthase, EC 2.1.1.13
   5-Methyltetrahydrofolate + L-Homocysteine => H+ + L-Methionine + 5,6,7,8-Tetrahydrofolate  (_c)
   Genes: APT_4983

15. Methionine adenosyltransferase, EC 2.5.1.6
   ATP + H2O + L-Methionine => S-Adenosyl-L-methionine + Phosphate + Diphosphate  (_c)
   Genes: APT_9138 or APT_3446 or APT_5736

16. Diphthine synthase, EC 2.1.1.98
   S-Adenosyl-L-methionine + 2 3 Carboxy 3 aminopropyl L histidine => S-Adenosyl-L-homocysteine + H+ + 2 3 Carboxy 3 methylammonio propyl L histidine  (_c)
   Genes: APT_67

17. Adenosylhomocysteinase, EC 3.3.1.1
   S-Adenosyl-L-homocysteine + H2O => Adenosine + L-Homocysteine  (_c)
   Genes: APT_3572

18. 5 methyltetrahydropteroyltriglutamate homocysteine S methyltransferase, EC 2.1.1.14
   L-Homocysteine + 5 Methyltetrahydropteroyltri L glutamate => L-Methionine + Tetrahydropteroyltri L glutamate  (_c)
   Genes: APT_4273

19. Homocysteine S-methyltransferase, EC 2.1.1, 2.1.1.10
   S-Adenosyl-L-methionine + L-Homocysteine => S-Adenosyl-L-homocysteine + H+ + L-Methionine  (_c)

20. 1-aminocyclopropane-1-carboxylate synthase, EC 4.4.1.14
   S-Adenosyl-L-methionine => 5-Methylthioadenosine + H+ + 1-Aminocyclopropane-1-carboxylate  (_c)

21. 5  methylthioadenosine phosphorylase, EC 2.4.2.28
   5-Methylthioadenosine + Phosphate => Adenine + 5-Methylthio-5-deoxy-D-ribose 1-phosphate  (_c)
   Genes: APT_5156

22. S-methyl-5-thioribose-1-phosphate isomerase
   5-Methylthio-5-deoxy-D-ribose 1-phosphate => 5-Methylthio-5-deoxy-D-ribulose 1-phosphate  (_c)
   Genes: APT_4725

23. S-Methyl-5-thio-D-ribulose-1-phosphate hydro-lyase
   5-Methylthio-5-deoxy-D-ribulose 1-phosphate <=> H2O + 2,3-diketo-5-methylthio-1-phosphopentane  (_c)
   Genes: APT_2514

24. 2 3 diketo 5 methylthio 1 phosphopentane degradation reaction
   3 H2O + 2,3-diketo-5-methylthio-1-phosphopentane => Formate + 6 H+ + Phosphate + 2-keto-4-methylthiobutyrate  (_c)
   Genes: APT_10376 or APT_10376

25. methionine-oxoglutarate transaminase
   L-Glutamate + 2-keto-4-methylthiobutyrate => 2-Oxoglutarate + L-Methionine  (_c)
   Genes: APT_3959 or APT_3959

26. acireductone synthase, EC 3.1.3.77, 5.3.2.5
   2,3-diketo-5-methylthio-1-phosphopentane => H+ + 2-Hydroxy-3-keto-5-methylthiopentenyl-1-phosphate  (_c)

27. acireductone synthase, phosphate forming
   H2O + 2-Hydroxy-3-keto-5-methylthiopentenyl-1-phosphate => Phosphate + 1,2-Dihydroxy-5-(methylthio)pent-1-en-3-one  (_c)

28. acireductone dioxygenase, EC 1.13.11.54
   O2 + 1,2-Dihydroxy-5-(methylthio)pent-1-en-3-one => Formate + H+ + 2-keto-4-methylthiobutyrate  (_c)
   Genes: APT_10376 or APT_10376

29. acireductone dioxygenase, CO forming
   O2 + 1,2-Dihydroxy-5-(methylthio)pent-1-en-3-one => Formate + H+ + 3-(Methylthio)propionic acid + Carbon monoxide  (_c)
   Genes: APT_10376 or APT_10376

30. 5-Methylthio-5-deoxy-D-ribulose 1-phosphate dehydratase, EC 4.2.1.109
   5-Methylthio-5-deoxy-D-ribulose 1-phosphate => H2O + 2,3-diketo-5-methylthio-1-phosphopentane  (_c)

31. S-adenosyl-L-methionine carboxy-lyase
   S-Adenosyl-L-methionine + H+ => S-Adenosylmethioninamine + CO2  (_c)
   Genes: APT_8

32. DNA (cytosine-5-)-methyltransferase
   S-Adenosyl-L-methionine + dnac => S-Adenosyl-L-homocysteine + H+ + dna5mtc  (_c)

33. cysteine desulfurase
   L-Cysteine <=> L-Alanine + Sulfur  (_c)

34. O3-Acetyl-L-serine acetate-lyase (adding hydrogen sulfide), cytosol, EC 2.5.1.47
   O-Acetyl-L-serine + Thiosulfate => Acetate + H+ + S-Sulfo-L-cysteine  (_c)
   Genes: APT_10655 or APT_2843 or APT_10331 or APT_8683 or APT_1496

35. adenosylhomocysteinase, mitochondria, EC 3.3.1.1
   S-Adenosyl-L-homocysteine + H2O <=> Adenosine + L-Homocysteine  (_m)
   Genes: APT_3572

36. 5-methyltetrahydropteroyltriglutamate---homocysteine S-methyltransferase, EC 2.1.1.14
   H+ + L-Homocysteine + 5-Methyltetrahydropteroyltri-L-glutamate => L-Methionine + Tetrahydropteroyltri-L-glutamate  (_m)
   Genes: APT_2183

37. methionine adenosyltransferase, mitochondria, EC 2.5.1.6
   ATP + H2O + L-Methionine => S-Adenosyl-L-methionine + H+ + Phosphate + Diphosphate  (_m)
   Genes: APT_10232 or APT_5977

38. S-methyl-5-thioribose kinase
   ATP + 5-Methylthio-D-ribose => ADP + H+ + 5-Methylthio-5-deoxy-D-ribose 1-phosphate  (_c)
   Genes: APT_4725

39. serine O-acetyltransferase, mitochondria, EC 2.3.1.30
   Acetyl-CoA + L-Serine => CoA + O-Acetyl-L-serine  (_m)
   Genes: APT_6415

40. O3-Acetyl-L-serine acetate-lyase (adding hydrogen sulfide), mitochondria, EC 2.5.1.47
   O-Acetyl-L-serine + Thiosulfate => Acetate + H+ + S-Sulfo-L-cysteine  (_m)
   Genes: APT_10655 or APT_2843 or APT_10331 or APT_8683 or APT_1496

41. 3-Mercaptopyruvate:cyanide sulfurtransferase
   Mercaptopyruvate + sul => H+ + Pyruvate + Thiosulfate  (_m)
   Genes: APT_6327 or APT_5539 or APT_6327

42. L-cysteine sulfinic acid desulfurase, EC 4.1.1.12, 4.4.1.1
   2 H+ [_c] + 3-Sulfino-L-alanine [_x] => L-Alanine [_c] + Sulfur dioxide [_x]

43. Homoserine O trans acetylase, EC 2.3.1.31
   Acetyl-CoA + L-Homoserine => CoA + O Acetyl L homoserine  (_c)

44. O acetylhomoserine  thiol  lyase, EC 2.5.1.49
   O Acetyl L homoserine + Methanethiol => Acetate + H+ + L-Methionine  (_c)
   Genes: APT_4030

45. O acetylhomoserine  thiol  lyase, EC 2.5.1.49
   Hydrogen sulfide + O Acetyl L homoserine => Acetate + H+ + L-Homocysteine  (_c)
   Genes: APT_4030

46. aspartate aminotransferase, cysteate forming, mitochondria
   2-Oxoglutarate + L-Cysteate <=> L-Glutamate + 3-Sulfopyruvate  (_m)
   Genes: APT_5399

47. aspartate aminotransferase, cysteine forming, EC 2.6.1.1, 2.6.1.3
   L-Glutamate + Mercaptopyruvate => 2-Oxoglutarate + L-Cysteine  (_m)
   Genes: APT_5051 or APT_5399 or APT_8053 or APT_8117

48. aspartate aminotransferase, glutamate forming, mitochondria, EC 2.6.1.1
   2-Oxoglutarate + 3-Sulfino-L-alanine => L-Glutamate + 3-Sulfinopyruvate  (_m)
   Genes: APT_5051 or APT_5399 or APT_8053 or APT_8117

49. 3-sulfino-alanine transaminase (irreversible), mitochondrial, EC 2.6.1.1
   2-Oxoglutarate + H+ + 3-Sulfino-L-alanine => L-Glutamate + 3-Sulfinopyruvate  (_m)

Genes: APT_3572, APT_1038, APT_4030, APT_4691, APT_8486, APT_8683, APT_10331, APT_1496, APT_10105, APT_3101, APT_1149, APT_67, APT_10376, APT_9138, APT_3446, APT_5736, APT_941, APT_4983, APT_4273, APT_5156, APT_164, APT_4456, APT_10880, APT_3497, APT_6482, APT_235, APT_10695, APT_6446, APT_10914, APT_2632, APT_1822, APT_9803, APT_5399, APT_5051, APT_8053, APT_8117, APT_10655, APT_2843, APT_8, APT_4725, APT_2514, APT_10232, APT_5977, APT_3959, APT_2183, APT_6415, APT_6327, APT_5539